Organism: Saccharomyces cerevisiae S288C
Source: YMDB

Proteins
Probable 1-acyl-sn-glycerol-3-phosphate acyltransferase (SLC1, YDL052C, P33333); Glycerol-3-phosphate O-acyltransferase 1 (GPT1, YBL011W, P32784); Glycerol-3-phosphate O-acyltransferase 2 (GPT2, YKR067W, P36148); Lysophospholipid acyltransferase (ALE1, YOR175C, Q08548); CDP-diacylglycerol--glycerol-3-phosphate 3-phosphatidyltransferase (PGS1, YCL004W, P25578); Phosphatidate cytidylyltransferase (CDS1, YBR029C, P38221); Cardiolipin synthase (CRD1, YDL142C, Q07560); Lipase 5 (TGL5, YOR081C, Q12043); Lipase 4 (TGL4, YKR089C, P36165); Phosphatidylglycerophosphatase GEP4, mitochondrial (GEP4, YHR100C, P38812); Taz1p (N1NWI7); Cld1p (N1P9W4); Mitochondrial distribution and morphology protein 35 (MDM35, YKL053C-A, O60200); Mitochondrial distribution and morphology protein 10 (MDM10, YAL010C, P18409); Maintenance of mitochondrial morphology protein 1 (MMM1, YLL006W, P41800); Mitochondrial distribution and morphology protein 34 (MDM34, YGL219C, P53083); Phosphatidate cytidylyltransferase, mitochondrial (TAM41, YGR046W, P53230); Protein UPS1, mitochondrial (UPS1, YLR193C, Q05776); Lysophosphatidic acid:oleoyl-CoA acyltransferase 1 (LOA1, YPR139C, Q06508); Mitochondrial distribution and morphology protein 12 (MDM12, YOL009C, Q92328)

Metabolites
Coenzyme A; Glycerol 3-phosphate; Pyrophosphate; LPA(16:0/0:0); Cytidine triphosphate; Palmityl-CoA; Dihydroxyacetone phosphate; Cytidine monophosphate; NADPH; NADP; hexadec-2-enoyl-CoA; palmitoyl-CoA; hydron; water; phosphate; PA(16:0/16:1(9Z)); CL(10:0/18:1(9Z)/20:1(11Z)/22:1(9Z)); 1-MLCL(0:0/16:0/16:0/16:0); 2-MLCL(16:0/16:0/16:0/0:0); CDP-DG(10:0/18:1(9Z)); CDP-DG(20:1(11Z)/22:1(9Z)); PA(10:0/18:1(9Z)); PGP(16:0/16:0); PG(16:0/16:0); Glycerone phosphate

Reactions of these enzymes among the pathway's metabolites
1. PA(10:0/18:1(9Z)) + Hydrogen Ion + Cytidine triphosphate => Pyrophosphate + CDP-DG(10:0/18:1(9Z)); enzyme: Phosphatidate cytidylyltransferase (CDS1), Phosphatidate cytidylyltransferase, mitochondrial (TAM41)
2. CDP-DG(10:0/18:1(9Z)) + Glycerol 3-phosphate => PGP(16:0/16:0) + Hydrogen Ion + Cytidine monophosphate; enzyme: CDP-diacylglycerol--glycerol-3-phosphate 3-phosphatidyltransferase (PGS1)
3. PGP(16:0/16:0) + water => phosphate + PG(16:0/16:0); enzyme: Phosphatidylglycerophosphatase GEP4, mitochondrial (GEP4)
4. PG(16:0/16:0) + CDP-DG(20:1(11Z)/22:1(9Z)) => Cytidine monophosphate + Hydrogen Ion + CL(10:0/18:1(9Z)/20:1(11Z)/22:1(9Z)); enzyme: Cardiolipin synthase (CRD1)
5. CL(10:0/18:1(9Z)/20:1(11Z)/22:1(9Z)) => 1-MLCL(0:0/16:0/16:0/16:0); enzyme: Cld1p (N1P9W4)
6. 2-MLCL(16:0/16:0/16:0/0:0) => CL(10:0/18:1(9Z)/20:1(11Z)/22:1(9Z)); enzyme: Taz1p (N1NWI7)

Pathway: Cardiolipin Biosynthesis CL(10:0/18:1(9Z)/20:1(11Z)/22:1(9Z)) (PW005791)